One subsystem of AGORA2 Clostridium sp M62 1, a genome-scale metabolic model of Clostridium sp M62 1, version 2.01: 6 reactions and 8 genes.

1. L-arabinitol:NADP oxidoreductase, EC 1.1.1.21
   L-arabinitol + NADP+ <=> L-arabinose + H+ + NADPH  (cytosol)
   Genes: 411486.3.peg.1164 or 411486.3.peg.1409 or 411486.3.peg.1417
   MetaNetX MNXR757

2. L-arabinose isomerase, EC 5.3.1.4
   L-arabinose <=> L-Ribulose  (cytosol)
   Genes: 411486.3.peg.2752
   MetaNetX MNXR5440

3. 2-dehydro-3-deoxygluconokinase, EC 2.7.1.178, 2.7.1.45
   2-Dehydro-3-deoxy-D-gluconate + ATP => 2-Dehydro-3-deoxy-D-gluconate 6-phosphate + ADP + H+  (cytosol)
   Genes: 411486.3.peg.3096

4. L-ribulose-5-phosphate 3-epimerase, EC 5.1.3.22, 5.-.-.-
   L-Ribulose 5-phosphate <=> L-Xylulose 5-phosphate  (cytosol)
   Genes: 411486.3.139_38.peg
   MetaNetX MNXR5347

5. L-ribulose-phosphate 4-epimerase, EC 5.1.3.4
   L-Ribulose 5-phosphate <=> D-xylulose 5-phosphate(2-)  (cytosol)
   Genes: 411486.3.peg.2750
   MetaNetX MNXR4588

6. UDPglucoseNAD+ oxidoreductase, EC 1.1.1.22
   H2O + 2 NAD+ + UDPglucose <=> 3 H+ + 2 NADH + UDP-D-glucuronate  (cytosol)
   Genes: 411486.3.peg.1937
   MetaNetX MNXR70030

Genes: 411486.3.peg.1164, 411486.3.peg.1409, 411486.3.peg.1417, 411486.3.peg.2752, 411486.3.peg.3096, 411486.3.139_38.peg, 411486.3.peg.2750, 411486.3.peg.1937

Subsystem: Pentose and glucuronate interconversions